L-isoleucine biosynthesis IV in an organism or community that the file does not name
Subsystem of ecoli_k12_genome (kshitijtandon/fisabio-gapseq-workshop), a genome-scale metabolic model of an organism or community that the file does not name. It holds 19 reactions and 13 genes.

1. Propanoate:CoA ligase (AMP-forming), EC 6.2.1.17
   ATP + CoA + Propionate -> PPi + H+ + AMP + Propionyl-CoA  (cytosol)
   Genes: NP_414869.1 or NP_418493.1

2. L-Leucine:2-oxoglutarate aminotransferase, EC 2.6.1.42
   2-Oxoglutarate + L-Leucine <-> L-Glutamate + 4MOP  (cytosol)
   Genes: YP_026247.1

3. L-Valine:2-oxoglutarate aminotransferase, EC 2.6.1.42
   2-Oxoglutarate + L-Valine <-> L-Glutamate + 3-Methyl-2-oxobutanoate  (cytosol)
   Genes: YP_026247.1

4. L-Isoleucine:2-oxoglutarate aminotransferase, EC 2.6.1.42
   2-Oxoglutarate + L-Isoleucine <-> L-Glutamate + 3MOP  (cytosol)
   Genes: YP_026247.1

5. 2,3-Dihydroxy-3-methylbutanoate hydro-lyase, EC 4.2.1.9
   2,3-Dihydroxy-isovalerate -> H2O + 3-Methyl-2-oxobutanoate  (cytosol)
   Genes: NP_414803.1 or NP_416365.1 or NP_418717.1 or YP_026248.1

6. ATP:propanoate adenylyltransferase, EC 6.2.1.17
   ATP + Propionate -> PPi + Propionyladenylate  (cytosol)
   Genes: NP_414869.1 or NP_418493.1

7. Propionyladenylate:CoA propionyltransferase, EC 6.2.1.17
   CoA + Propionyladenylate -> H+ + AMP + Propionyl-CoA  (cytosol)
   Genes: NP_414869.1 or NP_418493.1

8. 2-oxobutanoate:ferredoxin 2-oxidoreductase (CoA-propionylating), EC 1.2.7.1, 1.2.7.2
   CoA + 2-Oxobutyrate + 2 Oxidizedferredoxin -> H+ + CO2 + Propionyl-CoA + 2 Reducedferredoxin  (cytosol)

9. (R)-2,3-Dihydroxy-3-methylbutanoate hydro-lyase, EC 4.2.1.9
   (2R)-2,3-dihydroxy-3-methylbutanoate -> H2O + 3-Methyl-2-oxobutanoate  (cytosol)
   Genes: NP_414803.1 or NP_416365.1 or NP_418717.1 or YP_026248.1

10. pyruvate:pyruvate acetaldehydetransferase (decarboxylating), EC 2.2.1.6, 4.1.3.18
   H+ + 2 Pyruvate -> CO2 + ALCTT  (cytosol)
   Genes: NP_414620.1 and (NP_415040.1 or NP_415392.1 or NP_418127.1 or YP_025294.2)

11. 2-Acetolactate pyruvate-lyase (carboxylating), EC 2.2.1.6, 4.1.3.18
   ALCTT + TPP <-> Pyruvate + 2-Hydroxyethyl-ThPP  (cytosol)
   Genes: NP_414620.1 and (NP_415040.1 or NP_415392.1 or NP_418127.1 or YP_025294.2)

12. pyruvate:thiamin diphosphate acetaldehydetransferase (decarboxylating), EC 1.2.4.1
   H+ + Pyruvate + TPP -> CO2 + 2-Hydroxyethyl-ThPP  (cytosol)
   Genes: NP_414620.1 and (NP_415040.1 or NP_415392.1 or NP_418127.1 or YP_025294.2)

13. (S)-2-Aceto-2-hydroxybutanoate pyruvate-lyase (carboxylating), EC 2.2.1.6, 4.1.3.18
   2-Hydroxyethyl-ThPP + 2-Oxobutyrate <-> TPP + 2-Aceto-2-hydroxybutanoate  (cytosol)
   Genes: NP_414620.1 and (NP_415040.1 or NP_415392.1 or NP_418127.1 or YP_025294.2)

14. (S)-2-Acetolactate pyruvate-lyase (carboxylating), EC 2.2.1.6, 4.1.3.18
   TPP + (2S)-2-hydroxy-2-methyl-3-oxobutanoate <-> Pyruvate + 2-Hydroxyethyl-ThPP  (cytosol)
   Genes: NP_414620.1 and (NP_415040.1 or NP_415392.1 or NP_418127.1 or YP_025294.2)

15. pyruvate:2-oxobutanoate acetaldehydetransferase (decarboxylating), EC 2.2.1.6, 4.1.3.18
   H+ + Pyruvate + 2-Oxobutyrate -> CO2 + 2-Aceto-2-hydroxybutanoate  (cytosol)
   Genes: NP_414620.1 and (NP_415040.1 or NP_415392.1 or NP_418127.1 or YP_025294.2)

16. ketol-acid reductoisomerase (2-Acetolactate), EC 1.1.1.86, 1.1.1.89
   H+ + NADPH + 2-Aceto-2-hydroxybutanoate <-> NADP + 2,3-Dihydroxy-3-methylvalerate  (cytosol)
   Genes: NP_418222.1

17. (R)-2,3-Dihydroxy-3-methylpentanoate hydro-lyase, EC 4.2.1.9
   2,3-Dihydroxy-3-methylvalerate -> H2O + 3MOP  (cytosol)
   Genes: NP_414803.1 or NP_416365.1 or NP_418717.1 or YP_026248.1

18. dihydroxy-acid dehydratase (2,3-dihydroxy-3-methylpentanoate), EC 4.2.1.9
   2,3-Dihydroxy-3-methylvalerate -> H2O + (R)-2-Oxo-3-methylpentanoate  (cytosol)
   Genes: NP_414803.1 or NP_416365.1 or NP_418717.1 or YP_026248.1

19. pyruvate:pyruvate acetaldehydetransferase (decarboxylating), EC 2.2.1.6, 4.1.3.18
   H+ + 2 Pyruvate -> CO2 + (2S)-2-hydroxy-2-methyl-3-oxobutanoate  (cytosol)
   Genes: NP_414620.1 and (NP_415040.1 or NP_415392.1 or NP_418127.1 or YP_025294.2)